Taurine and hypotaurine metabolism - Alteromonas mediterranea DE
KEGG pathway amc00430
Organism: Alteromonas mediterranea DE (Prokaryotes > Bacteria > other Gammaproteobacteria > Alteromonas)
Genes are placed on KEGG's reference pathway by orthology. The organism may not use every step.
Only part of this genome's gene assignments is listed here.
Class: Metabolism > Metabolism of other amino acids

## Reactions
  Acetyl phosphate <=> Acetate. ATP + Acetate <=> ADP + Acetyl phosphate (R00315, EC 2.7.2.1). Catalysed by acetate kinase: MADE_1007120.
  L-Cysteate => Taurine. L-Cysteate <=> Taurine + CO2 (R01682, EC 4.1.1.15). Catalysed by glutamate decarboxylase: MADE_1018450.
  L-Glutamate => 2-Oxoglutarate. L-Glutamate + NAD+ + H2O <=> 2-Oxoglutarate + Ammonia + NADH + H+ (R00243, EC 1.4.1.2). Catalysed by glutamate dehydrogenase: MADE_1010165.
  Taurine => 5-L-Glutamyl-taurine. (5-L-Glutamyl)-peptide + Taurine <=> Peptide + 5-L-Glutamyl-taurine (R01687, EC 2.3.2.2). Catalysed by gamma-glutamyltranspeptidase / glutathione hydrolase: MADE_1002955.
  3-Sulfino-L-alanine => Hypotaurine. 3-Sulfino-L-alanine <=> Hypotaurine + CO2 (R02466, EC 4.1.1.15). Catalysed by glutamate decarboxylase: MADE_1018450.

## Modules complete in this genome
  Phosphate acetyltransferase-acetate kinase pathway, acetyl-CoA => acetate (M00579)
